Pyrimidine metabolism - Neisseria meningitidis FAM18 (serogroup C)
KEGG pathway nmc00240
Organism: Neisseria meningitidis FAM18 (serogroup C) (Prokaryotes > Bacteria > Betaproteobacteria > Neisseria)
Projected from a reference pathway through KEGG orthologs, so not all of it need apply to this organism.
Class: Metabolism > Nucleotide metabolism

De novo pyrimidine biosynthesis, glutamine (+ PRPP) => UMP (module M00051, complete in this genome)
Step 1: L-Glutamine => Carbamoyl phosphate. 2 ATP + L-Glutamine + HCO3- + H2O <=> 2 ADP + Orthophosphate + L-Glutamate + Carbamoyl phosphate (R00575, EC 6.3.5.5). Catalysed by carbamoyl-phosphate synthase large subunit: carB (NMC0363); carbamoyl-phosphate synthase small subunit: carA (NMC0370).
Step 2: Carbamoyl phosphate => N-Carbamoyl-L-aspartate. Carbamoyl phosphate + L-Aspartate <=> Orthophosphate + N-Carbamoyl-L-aspartate (R01397, EC 2.1.3.2). Catalysed by aspartate carbamoyltransferase catalytic subunit: pyrB (NMC0098); aspartate carbamoyltransferase regulatory subunit: pyrI (NMC0099).
Step 3: N-Carbamoyl-L-aspartate <=> (S)-Dihydroorotate. (S)-Dihydroorotate + H2O <=> N-Carbamoyl-L-aspartate (R01993, EC 3.5.2.3). Catalysed by dihydroorotase: pyrC (NMC0633).
Step 4: (S)-Dihydroorotate <=> Orotate. (S)-Dihydroorotate + Quinone <=> Orotate + Hydroquinone (R01868, EC 1.3.5.2). Catalysed by dihydroorotate dehydrogenase: pyrD (NMC0218).
Step 5: Orotate + 5-Phospho-alpha-D-ribose 1-diphosphate <=> Orotidine 5'-phosphate. Orotidine 5'-phosphate + Diphosphate <=> Orotate + 5-Phospho-alpha-D-ribose 1-diphosphate (R01870, EC 2.4.2.10). Catalysed by orotate phosphoribosyltransferase: pyrE (NMC0345).
Step 6: Orotidine 5'-phosphate => UMP. Orotidine 5'-phosphate <=> UMP + CO2 (R00965, EC 4.1.1.23). Catalysed by orotidine-5'-phosphate decarboxylase: pyrF (NMC0768).

Pyrimidine deoxyribonucleotide biosynthesis, UDP => dTTP (module M00938, complete in this genome)
Step 1: UDP => dUDP. dUDP + Thioredoxin disulfide + H2O <=> Thioredoxin + UDP (R02018, EC 1.17.4.1). Catalysed by ribonucleoside-diphosphate reductase alpha chain: nrdA (NMC1226); ribonucleoside-diphosphate reductase beta chain: nrdB (NMC1223).
Step 2: dUDP <=> dUTP. ATP + dUDP <=> ADP + dUTP (R02331, EC 2.7.4.6). Catalysed by nucleoside-diphosphate kinase: ndk (NMC1244).
Step 3: dUTP => dUMP. dUTP + H2O <=> dUMP + Diphosphate (R02100, EC 3.6.1.23). Catalysed by dUTP diphosphatase: dut (NMC0833).
Step 4: dUMP => dTMP. dUMP + 5,10-Methylenetetrahydrofolate <=> Dihydrofolate + dTMP (R02101, EC 2.1.1.45). Catalysed by thymidylate synthase: thyA (NMC1624).
Step 5: dTMP => dTDP. ATP + dTMP <=> ADP + dTDP (R02094, EC 2.7.4.9). Catalysed by dTMP kinase: tmk (NMC0619).
Step 6: dTDP <=> dTTP. ATP + dTDP <=> ADP + dTTP (R02093, EC 2.7.4.6). Catalysed by nucleoside-diphosphate kinase: ndk.

Pyrimidine ribonucleotide biosynthesis, UMP => UDP/UTP,CDP/CTP (module M00052, complete in this genome)
Step 1: UMP <=> UDP. ATP + UMP <=> ADP + UDP (R00158, EC 2.7.4.22). Catalysed by uridylate kinase: pyrH (NMC2082).
Step 2: UDP <=> UTP. ATP + UDP <=> ADP + UTP (R00156, EC 2.7.4.6). Catalysed by nucleoside-diphosphate kinase: ndk.
Step 3: UTP => CTP. ATP + UTP + Ammonia <=> ADP + Orthophosphate + CTP (R00571, EC 6.3.4.2). Catalysed by CTP synthase: pyrG (NMC1471). Alternatively: ATP + UTP + L-Glutamine + H2O <=> ADP + Orthophosphate + CTP + L-Glutamate (R00573, EC 6.3.4.2). Catalysed by CTP synthase: pyrG.
Step 4: CTP <=> CDP. ATP + CDP <=> ADP + CTP (R00570, EC 2.7.4.6). Catalysed by nucleoside-diphosphate kinase: ndk.

Deoxyribonucleotide biosynthesis, ADP/GDP/CDP/UDP => dATP/dGTP/dCTP/dUTP (module M00053, complete in this genome)
Step 1: ADP => dADP. dADP + Thioredoxin disulfide + H2O <=> Thioredoxin + ADP (R02017, EC 1.17.4.1). Catalysed by ribonucleoside-diphosphate reductase alpha chain: nrdA; ribonucleoside-diphosphate reductase beta chain: nrdB.
Step 2: dADP => dATP. ATP + dADP <=> ADP + dATP (R01137, EC 2.7.4.6). Catalysed by nucleoside-diphosphate kinase: ndk.
Step 3: New starting compound: GDP => dGDP. dGDP + Thioredoxin disulfide + H2O <=> GDP + Thioredoxin (R02019, EC 1.17.4.1). Catalysed by ribonucleoside-diphosphate reductase alpha chain: nrdA; ribonucleoside-diphosphate reductase beta chain: nrdB.
Step 4: dGDP => dGTP. ATP + dGDP <=> ADP + dGTP (R01857, EC 2.7.4.6). Catalysed by nucleoside-diphosphate kinase: ndk.
Step 5: New starting compound: CDP => dCDP. dCDP + Thioredoxin disulfide + H2O <=> Thioredoxin + CDP (R02024, EC 1.17.4.1). Catalysed by ribonucleoside-diphosphate reductase alpha chain: nrdA; ribonucleoside-diphosphate reductase beta chain: nrdB.
Step 6: dCDP <=> dCTP. ATP + dCDP <=> ADP + dCTP (R02326, EC 2.7.4.6). Catalysed by nucleoside-diphosphate kinase: ndk.
Step 7: New starting compound: UDP => dUDP. Reaction R02018 (nrdA, nrdB), as in step 1 of module M00938.
Step 8: dUDP <=> dUTP. Reaction R02331 (ndk), as in step 2 of module M00938.

Further reactions
  3-Oxopropanoate => 3-Hydroxypropanoate. 3-Hydroxypropanoate + NADP+ <=> 3-Oxopropanoate + NADPH + H+ (R09289, EC 1.1.1.-). Catalysed by 3-hydroxy acid dehydrogenase / malonic semialdehyde reductase: NMC0901.
  Uracil => UMP. UMP + Diphosphate <=> Uracil + 5-Phospho-alpha-D-ribose 1-diphosphate (R00966, EC 2.4.2.9). Catalysed by uracil phosphoribosyltransferase: upp (NMC0727).
  UMP => Uridine. UMP + H2O <=> Uridine + Orthophosphate (R00963, EC 3.1.3.5). Catalysed by 5'/3'-nucleotidase: surE (NMC1419).
  dUMP => dUDP. ATP + dUMP <=> ADP + dUDP (R02098, EC 2.7.4.9). Catalysed by dTMP kinase: tmk.
  dUMP => Deoxyuridine. dUMP + H2O <=> Deoxyuridine + Orthophosphate (R02102, EC 3.1.3.5). Catalysed by 5'/3'-nucleotidase: surE.
  dTMP => Thymidine. dTMP + H2O <=> Thymidine + Orthophosphate (R01569, EC 3.1.3.5). Catalysed by 5'/3'-nucleotidase: surE.
  dTTP => dTMP. dTTP + H2O <=> dTMP + Diphosphate (R11323, EC 3.6.1.-). Catalysed by nucleoside triphosphate pyrophosphatase: NMC0541.
  UTP => UMP. UTP + H2O <=> UMP + Diphosphate (R00662, EC 3.6.1.-). Catalysed by nucleoside triphosphate pyrophosphatase: NMC0541.
  CTP => CMP. CTP + H2O <=> CMP + Diphosphate (R00515, EC 3.6.1.-). Catalysed by nucleoside triphosphate pyrophosphatase: NMC0541.
  CMP => Cytidine. CMP + H2O <=> Cytidine + Orthophosphate (R00511, EC 3.1.3.5). Catalysed by 5'/3'-nucleotidase: surE.
  CMP <=> CDP. ATP + CMP <=> ADP + CDP (R00512, EC 2.7.4.25). Catalysed by CMP/dCMP kinase: cmk (NMC1237).
  dCMP => Deoxycytidine. dCMP + H2O <=> Deoxycytidine + Orthophosphate (R01664, EC 3.1.3.5). Catalysed by 5'/3'-nucleotidase: surE.
  dCMP <=> dCDP. ATP + dCMP <=> ADP + dCDP (R01665, EC 2.7.4.25). Catalysed by CMP/dCMP kinase: cmk.
  2'-Deoxy-5-hydroxymethylcytidine-5'-diphosphate => 2'-Deoxy-5-hydroxymethylcytidine-5'-triphosphate. 2'-Deoxy-5-hydroxymethylcytidine-5'-diphosphate + ATP <=> 2'-Deoxy-5-hydroxymethylcytidine-5'-triphosphate + ADP (R00139, EC 2.7.4.6). Catalysed by nucleoside-diphosphate kinase: ndk.
  dCTP => dUTP. dCTP + H2O <=> dUTP + Ammonia (R02325, EC 3.5.4.13). Catalysed by dCTP deaminase: NMC0789.
  3'-UMP => Uridine. 3'-UMP + H2O <=> Uridine + Orthophosphate (R01877, EC 3.1.3.6). Catalysed by 5'/3'-nucleotidase: surE.
  3'-CMP => Cytidine. 3'-CMP + H2O <=> Cytidine + Orthophosphate (R02370, EC 3.1.3.6). Catalysed by 5'/3'-nucleotidase: surE.

Modules complete in this genome
  De novo pyrimidine biosynthesis, glutamine (+ PRPP) => UMP (M00051)
  Pyrimidine ribonucleotide biosynthesis, UMP => UDP/UTP,CDP/CTP (M00052)
  Deoxyribonucleotide biosynthesis, ADP/GDP/CDP/UDP => dATP/dGTP/dCTP/dUTP (M00053)
  Pyrimidine deoxyribonucleotide biosynthesis, UDP => dTTP (M00938)
